Cardiolipin Biosynthesis CL(18:1(9Z)/18:2(9Z,11Z)/16:0/18:1(9Z)) (SMP0214732, PW216425)

Organism: Homo sapiens
Category: Metabolic

Summary
Cardiolipin (CL) is an important component of the inner mitochondrial membrane where it constitutes about 20% of the total lipid composition. It is essential for the optimal function of numerous enzymes that are involved in mitochondrial energy metabolism (Wikipedia). Cardiolipin biosynthesis occurs mainly in the mitochondria, but there also exists an alternative synthesis route for CDP-diacylglycerol that takes place in the endoplasmic reticulum. This second route may supplement this pathway. All membrane-localized enzymes are coloured dark green in the image. First, dihydroxyacetone phosphate (or glycerone phosphate) from glycolysis is used by the cytosolic enzyme glycerol-3-phosphate dehydrogenase [NAD(+)] to synthesize sn-glycerol 3-phosphate. Second, the mitochondrial outer membrane enzyme glycerol-3-phosphate acyltransferase esterifies an acyl-group to the sn-1 position of sn-glycerol 3-phosphate to form 1-acyl-sn-glycerol 3-phosphate (lysophosphatidic acid or LPA). Third, the enzyme 1-acyl-sn-glycerol-3-phosphate acyltransferase converts LPA into phosphatidic acid (PA or 1,2-diacyl-sn-glycerol 3-phosphate) by esterifying an acyl-group to the sn-2 position of the glycerol backbone. PA is then transferred to the inner mitochondrial membrane to continue cardiolipin synthesis. Fourth, magnesium-dependent phosphatidate cytidylyltransferase catalyzes the conversion of PA into CDP-diacylglycerol. Fifth, CDP-diacylglycerol--glycerol-3-phosphate 3-phosphatidyltransferase synthesizes phosphatidylglycerophosphate (PGP). Sixth, phosphatidylglycerophosphatase and protein-tyrosine phosphatase dephosphorylates PGP to form phosphatidylglycerol (PG). Last, cardiolipin synthase catalyzes the synthesis of cardiolipin by transferring a phosphatidyl group from a second CDP-diacylglycerol to PG. It requires a divalent metal cation cofactor.

Reactions among these elements
1. Dihydroxyacetone phosphate + NADH => Glycerol 3-phosphate + NAD; catalysed by Glycerol-3-phosphate dehydrogenase [NAD(+)], cytoplasmic (GPD1)
2. Oleoyl-CoA + Glycerol 3-phosphate => Coenzyme A + LysoPA(18:1(9Z)/0:0); catalysed by Glycerol-3-phosphate acyltransferase (GPAM), glycerol-3-phosphate acyltransferase

Proteins
Glycerol-3-phosphate dehydrogenase [NAD(+)], cytoplasmic (GPD1, P21695); 1-Acyl-sn-glycerol-3-phosphate acyltransferase epsilon (AGPAT5, Q9NUQ2); Phosphatidate cytidylyltransferase 2 (CDS2, O95674); CDP-diacylglycerol--glycerol-3-phosphate 3-phosphatidyltransferase, mitochondrial (PGS1, Q32NB8); Phosphatidylglycerophosphatase and protein-tyrosine phosphatase 1 (PTPMT1, Q8WUK0); Cardiolipin synthase (CRLS1, Q9UJA2); Glycerol-3-phosphate acyltransferase

Genes in the diagram
GPAM

Metabolites
(9Z,11Z)-Octadecadienoyl-CoA; CDP-DG(16:0/18:1(9Z)); Coenzyme A; Cytidine monophosphate; Cytidine triphosphate; Dihydroxyacetone phosphate; Glycerol 3-phosphate; Hydrogen Ion; LysoPA(18:1(9Z)/0:0); NAD; NADH; Oleoyl-CoA; PG(16:0/16:0); Phosphate; Pyrophosphate; Water

References
PMID 16678169, PMID 21173190, PMID 22409430, PMID 18238778, PMID 16460752, PMID 24549054, PMID 7772607, PMID 14702039, PMID 17974005